Alanine, aspartate and glutamate metabolism in Porphyromonas catoniae F0037
Subsystem of 1127696.149 (emmamglass/ProbioticsAndWomensHealth), a genome-scale metabolic model of Porphyromonas catoniae F0037. It holds 9 reactions and 11 genes.
The model file names no subsystems; reactions are grouped by the subsystem or pathway that their identifiers have in BiGG, VMH, KEGG or MetaCyc, so a group may be only a fragment of its pathway.
Gene identifiers with a prefix, such as pgn:PGN_1141, appear to be sequence matches in KEGG and can belong to other species.

1. 2-Oxosuccinamate amidohydrolase, EC 3.5.1.-, 3.5.1.3
   2-Oxosuccinamate + H2O <-> NH3 + Oxaloacetate  (cytosol)
   Genes: pgn:PGN_1141

2. 2-Oxoglutaramate amidohydrolase, EC 3.5.1.-, 3.5.1.111, 3.5.1.3
   2-Oxoglutaramate + H2O <-> NH3 + 2-Oxoglutarate  (cytosol)
   Genes: pgn:PGN_1141

3. GOGAT, EC 1.4.1.13
   NADP + 2 L-Glutamate <-> NADPH + 2-Oxoglutarate + L-Glutamine + H+  (cytosol)
   Genes: poc:NCTC13071_01678 or pgt:PGTDC60_0311

4. Glutamate Dehydrogenase 2, EC 1.4.1.3, 1.4.1.4
   H2O + NADP + L-Glutamate <-> NADPH + NH3 + 2-Oxoglutarate + H+  (cytosol)
   Genes: poc:NCTC13071_01678 or pcre:NCTC12858_01014 or pgt:PGTDC60_0311 or mbj:KQ51_01037

5. GLUN, EC 3.5.1.2, 3.5.1.38, 6.3.5.4
   H2O + L-Glutamine -> NH3 + L-Glutamate  (cytosol)
   Genes: haxi:HAALTHF_04080n or pgn:PGN_1443 or pgi:PG_0529

6. Glutamate-Ammonia Ligase, EC 6.3.1.2
   ATP + NH3 + L-Glutamate -> ADP + Phosphate + L-Glutamine + H+  (cytosol)
   Genes: bxy:BXY_06150

7. ASNN, EC 3.5.1.1, 3.5.1.38
   L-Asparagine + H2O -> NH3 + L-Aspartate  (cytosol)
   Genes: pgi:PG_2121

8. L-Aspartate ammonia-lyase, EC 3.5.1.38, 4.3.1.1
   L-Aspartate <-> NH3 + Fumarate  (cytosol)
   Genes: pgi:PG_1741

9. L-Aspartate:ammonia ligase (AMP-forming), EC 6.3.1.1, 6.3.5.4
   ATP + NH3 + L-Aspartate -> PPi + AMP + 2 H+ + L-Asparagine  (cytosol)